A KEGG organism pathway
Organism: Pedobacter sp. D749 (Prokaryotes > Bacteria > Bacteroidota > Pedobacter)
Derived from the reference map by orthology, which does not show that the pathway is active here.
Only part of this genome's gene assignments is listed here.

Reaction sequence 1 (genes listed for only part of it):
1. L-Valine <=> 3-Methyl-2-oxobutanoic acid. L-Valine + 2-Oxoglutarate <=> 3-Methyl-2-oxobutanoic acid + L-Glutamate (R01214, EC 2.6.1.42). Catalysed by branched-chain amino acid aminotransferase: ilvE (KYH19_15215).
2. 3-Methyl-2-oxobutanoic acid => 2-Dehydropantoate. 5,10-Methylenetetrahydrofolate + 3-Methyl-2-oxobutanoic acid + H2O <=> Tetrahydrofolate + 2-Dehydropantoate (R01226, EC 2.1.2.11). Catalysed by 3-methyl-2-oxobutanoate hydroxymethyltransferase: panB (KYH19_14490).
3. 2-Dehydropantoate <=> (R)-Pantoate. Reaction R02472.
4. New starting compound: L-Aspartate => beta-Alanine. Reaction R00489.
5. (R)-Pantoate + beta-Alanine => Pantothenate. ATP + (R)-Pantoate + beta-Alanine <=> AMP + Diphosphate + Pantothenate (R02473, EC 6.3.2.1). Catalysed by pantoate--beta-alanine ligase: panC (KYH19_18920).

Further reactions:
Pantetheine 4'-phosphate <=> Dephospho-CoA. ATP + Pantetheine 4'-phosphate <=> Diphosphate + Dephospho-CoA (R03035, EC 2.7.7.3). Catalysed by pantetheine-phosphate adenylyltransferase: coaD (KYH19_12070).
Dephospho-CoA => CoA. ATP + Dephospho-CoA <=> ADP + CoA (R00130, EC 2.7.1.24). Catalysed by dephospho-CoA kinase: coaE (KYH19_12650).
3-Aminopropanal => beta-Alanine. 3-Aminopropanal + NAD+ + H2O <=> beta-Alanine + NADH + H+ (R00904, EC 1.2.1.3). Catalysed by aldehyde dehydrogenase (NAD+): KYH19_20295.
Pyruvate => (S)-2-Acetolactate. (S)-2-Acetolactate + CO2 <=> 2 Pyruvate (R00226, EC 2.2.1.6). Catalysed by acetolactate synthase I/II/III large subunit: ilvB (KYH19_15235); acetolactate synthase I/III small subunit: ilvN (KYH19_15240).
(S)-2-Acetolactate => (R)-2,3-Dihydroxy-3-methylbutanoate. (R)-2,3-Dihydroxy-3-methylbutanoate + NADP+ <=> (S)-2-Acetolactate + NADPH + H+ (R04439, EC 1.1.1.86). Catalysed by ketol-acid reductoisomerase: ilvC (KYH19_15255).
(R)-2,3-Dihydroxy-3-methylbutanoate => 3-Methyl-2-oxobutanoic acid. (R)-2,3-Dihydroxy-3-methylbutanoate <=> 3-Methyl-2-oxobutanoic acid + H2O (R04441, EC 4.2.1.9). Catalysed by dihydroxy-acid dehydratase: ilvD (KYH19_15225).

The pathway described above: Pantothenate and CoA biosynthesis - Pedobacter sp. D749
KEGG pathway pev00770
Class: Metabolism > Metabolism of cofactors and vitamins

Modules complete in this genome:
Valine/isoleucine biosynthesis, pyruvate => valine / 2-oxobutanoate => isoleucine (M00019)
Pantothenate biosynthesis, valine/L-aspartate => pantothenate (M00119)
Coenzyme A biosynthesis, pantothenate => CoA (M00120)
